Tyrosine metabolism - Bifidobacterium animalis subsp. lactis AD011
KEGG pathway bla00350
Organism: Bifidobacterium animalis subsp. lactis AD011 (Prokaryotes > Bacteria > Actinomycetota > Bifidobacterium)
Derived from the reference map by orthology, which does not show that the pathway is active here.
Class: Metabolism > Amino acid metabolism

[Reactions]
  L-Tyrosine <=> 3-(4-Hydroxyphenyl)pyruvate. L-Tyrosine + 2-Oxoglutarate <=> 3-(4-Hydroxyphenyl)pyruvate + L-Glutamate (R00734, EC 2.6.1.1, 2.6.1.9). Catalysed by aspartate aminotransferase: aspC (BLA_0292); histidinol-phosphate aminotransferase: hisC (BLA_0802); aspartate aminotransferase: BLA_0243.
  3,4-Dihydroxyphenylethyleneglycol <=> 3,4-Dihydroxymandelaldehyde. 3,4-Dihydroxyphenylethyleneglycol + NAD+ <=> 3,4-Dihydroxymandelaldehyde + NADH + H+ (R04880, EC 1.1.1.1). Catalysed by acetaldehyde dehydrogenase / alcohol dehydrogenase: adh (BLA_0358).
